Steroid biosynthesis in an organism or community that the file does not name
Subsystem of BF_BR (itsamit/BovineGut), a genome-scale metabolic model of an organism or community that the file does not name. It holds 8 reactions and 2 genes.
The model file names no subsystems; reactions are grouped by the subsystem or pathway that their identifiers have in BiGG, VMH, KEGG or MetaCyc, so a group may be only a fragment of its pathway.

reaction | equation | compartment | EC | gene rule | PMID
rxn07312 | Cycloartenol + S-Adenosyl-L-methionine ⇌ 24-Methylenecycloartanol + S-Adenosyl-homocysteine + H+ | c0br | 2.1.1.41 | fig|6666666.1104739.peg.877 | -
S-Adenosyl-L-methionine:zymosterol C-methyltransferase | Zymosterol + S-Adenosyl-L-methionine ⇌ Fecosterol + S-Adenosyl-homocysteine + H+ | c0br | 2.1.1.41 | fig|6666666.1104739.peg.877 | -
(S)-2,3-Epoxysqualene mutase (cyclizing, lanosterol-forming) | Lanosterol ⇌ Squalene 2,3-oxide | c0br | 5.4.99.7 | unknown gene | -
Farnesyl-diphosphate:farnesyl-diphosphate farnesyltransferase | 2 Farnesyldiphosphate → Presqualene diphosphate + PPi + H+ | c0br | 2.5.1.-, 2.5.1.103, 2.5.1.21 | - | -
presqualene-diphosphate diphosphate-lyase (reducing, squalene-forming) | NADPH + Presqualene diphosphate → NADP + PPi + Supraene | c0br | 1.3.1.96, 2.5.1.21 | - | -
squalene,NADPH:oxygen oxidoreductase (2,3-epoxidizing) | Reduced flavoprotein + O2 + H+ + Supraene → Oxidized flavoprotein + H2O + Squalene 2,3-oxide | c0br | 1.14.13.132, 1.14.99.7 | - | -
rxn07312 | S-Adenosyl-L-methionine + Cycloartenol ⇌ S-Adenosyl-homocysteine + 24-Methylenecycloartanol + H+ | c0bf | 2.1.1.41 | fig|6666666.1032887.peg.3037 | -
S-Adenosyl-L-methionine:zymosterol C-methyltransferase | Zymosterol + S-Adenosyl-L-methionine ⇌ Fecosterol + S-Adenosyl-homocysteine + H+ | c0bf | 2.1.1.41 | fig|6666666.1032887.peg.3037 | -

Genes: fig|6666666.1104739.peg.877, fig|6666666.1032887.peg.3037